L-idonate degradation in Pantoea rwandensis
Subsystem of KBase model GCF_000759475.1, a genome-scale metabolic model of Pantoea rwandensis. It holds 3 reactions and 2 genes.
The model file names no subsystems; reactions are grouped by the subsystem or pathway that their identifiers have in BiGG, VMH, KEGG or MetaCyc, so a group may be only a fragment of its pathway.

- NADP + GLCN ⇌ NADPH + H+ + 5-Dehydrogluconate in the cytosol. D-Gluconate:NADP+ 5-oxidoreductase (EC 1.1.1.69), encoded by LH22_RS04910. KEGG R01740.
- NADP + L-Idonate ⇌ NADPH + H+ + 5-Dehydrogluconate in the cytosol. L-Idonate:NADP oxidoreductase (EC 1.1.1.128, 1.1.1.264), encoded by LH22_RS04905. KEGG R05684.
- NAD + L-Idonate ⇌ NADH + H+ + 5-Dehydrogluconate in the cytosol. L-Idonate:NAD oxidoreductase (EC 1.1.1.264, 1.1.1.366), encoded by LH22_RS04905. KEGG R05683.

Genes: LH22_RS04910, LH22_RS04905